# Cardiolipin Biosynthesis CL(16:1(9Z)/22:6(4Z,7Z,10Z,13Z,16Z,19Z)/18:1(11Z)/22:6(4Z,7Z,10Z,13Z,16Z,19Z)) (SMP0069349, PW070362)

Organism: Mus musculus
Category: Metabolic

## Description
Cardiolipin (CL) is an important component of the inner mitochondrial membrane where it constitutes about 20% of the total lipid composition. It is essential for the optimal function of numerous enzymes that are involved in mitochondrial energy metabolism (Wikipedia). Cardiolipin biosynthesis occurs mainly in the mitochondria, but there also exists an alternative synthesis route for CDP-diacylglycerol that takes place in the endoplasmic reticulum. This second route may supplement this pathway. All membrane-localized enzymes are coloured dark green in the image. First, dihydroxyacetone phosphate (or glycerone phosphate) from glycolysis is used by the cytosolic enzyme glycerol-3-phosphate dehydrogenase [NAD(+)] to synthesize sn-glycerol 3-phosphate. Second, the mitochondrial outer membrane enzyme glycerol-3-phosphate acyltransferase esterifies an acyl-group to the sn-1 position of sn-glycerol 3-phosphate to form 1-acyl-sn-glycerol 3-phosphate (lysophosphatidic acid or LPA). Third, the enzyme 1-acyl-sn-glycerol-3-phosphate acyltransferase converts LPA into phosphatidic acid (PA or 1,2-diacyl-sn-glycerol 3-phosphate) by esterifying an acyl-group to the sn-2 position of the glycerol backbone. PA is then transferred to the inner mitochondrial membrane to continue cardiolipin synthesis. Fourth, magnesium-dependent phosphatidate cytidylyltransferase catalyzes the conversion of PA into CDP-diacylglycerol. Fifth, CDP-diacylglycerol--glycerol-3-phosphate 3-phosphatidyltransferase synthesizes phosphatidylglycerophosphate (PGP). Sixth, phosphatidylglycerophosphatase and protein-tyrosine phosphatase dephosphorylates PGP to form phosphatidylglycerol (PG). Last, cardiolipin synthase catalyzes the synthesis of cardiolipin by transferring a phosphatidyl group from a second CDP-diacylglycerol to PG. It requires a divalent metal cation cofactor.

## Proteins
Glycerol-3-phosphate acyltransferase 1, mitochondrial (Gpam, Q61586); Phosphatidylglycerophosphatase and protein-tyrosine phosphatase 1 (Ptpmt1, Q66GT5); CDP-diacylglycerol--glycerol-3-phosphate 3-phosphatidyltransferase, mitochondrial (Pgs1, Q8BHF7); Phosphatidate cytidylyltransferase 2 (Cds2, Q99L43); 1-acyl-sn-glycerol-3-phosphate acyltransferase epsilon (Agpat5, Q9D1E8); Cardiolipin synthase (CMP-forming) (Crls1, Q80ZM8); Glycerol-3-phosphate dehydrogenase [NAD(+)], cytoplasmic (Gpd1, P13707)

## Metabolites
CDP-DG(16:1(9Z)/22:6(4Z,7Z,10Z,13Z,16Z,19Z)); CDP-DG(18:1(11Z)/22:6(4Z,7Z,10Z,13Z,16Z,19Z)); CL(16:1(9Z)/22:6(4Z,7Z,10Z,13Z,16Z,19Z)/18:1(11Z)/22:6(4Z,7Z,10Z,13Z,16Z,19Z)); Coenzyme A; Cytidine monophosphate; Cytidine triphosphate; Dihydroxyacetone phosphate; Docosahexaenoyl-CoA; Glycerol 3-phosphate; Hydrogen Ion; LPA(16:1(9Z)/0:0); NAD; NADH; PA(16:1(9Z)/22:6(4Z,7Z,10Z,13Z,16Z,19Z)); PG(16:1(9Z)/22:6(4Z,7Z,10Z,13Z,16Z,19Z)); PGP(16:1(9Z)/22:6(4Z,7Z,10Z,13Z,16Z,19Z)); Palmitoleyl-CoA; Phosphate; Pyrophosphate; Water

## Reactions and transport
1. NADH + Dihydroxyacetone phosphate + Hydrogen Ion => NAD + Glycerol 3-phosphate; enzyme: Glycerol-3-phosphate dehydrogenase [NAD(+)], cytoplasmic (Gpd1)
2. Palmitoleyl-CoA + Glycerol 3-phosphate => Coenzyme A + LPA(16:1(9Z)/0:0); enzyme: Glycerol-3-phosphate acyltransferase 1, mitochondrial (Gpam)
3. Docosahexaenoyl-CoA + LPA(16:1(9Z)/0:0) => Coenzyme A + PA(16:1(9Z)/22:6(4Z,7Z,10Z,13Z,16Z,19Z)); enzyme: 1-acyl-sn-glycerol-3-phosphate acyltransferase epsilon (Agpat5)
4. Transport: PA(16:1(9Z)/22:6(4Z,7Z,10Z,13Z,16Z,19Z)) [Mitochondrial Outer Membrane] => PA(16:1(9Z)/22:6(4Z,7Z,10Z,13Z,16Z,19Z)) [Mitochondrial Inner Membrane]
5. PA(16:1(9Z)/22:6(4Z,7Z,10Z,13Z,16Z,19Z)) + Cytidine triphosphate => CDP-DG(16:1(9Z)/22:6(4Z,7Z,10Z,13Z,16Z,19Z)) + Pyrophosphate; enzyme: Phosphatidate cytidylyltransferase 2 (Cds2); EC 2.7.7.41
6. CDP-DG(16:1(9Z)/22:6(4Z,7Z,10Z,13Z,16Z,19Z)) + Glycerol 3-phosphate => PGP(16:1(9Z)/22:6(4Z,7Z,10Z,13Z,16Z,19Z)) + Cytidine monophosphate; enzyme: CDP-diacylglycerol--glycerol-3-phosphate 3-phosphatidyltransferase, mitochondrial (Pgs1); EC 2.7.8.5
7. PGP(16:1(9Z)/22:6(4Z,7Z,10Z,13Z,16Z,19Z)) + Water => PG(16:1(9Z)/22:6(4Z,7Z,10Z,13Z,16Z,19Z)) + Phosphate; enzyme: Phosphatidylglycerophosphatase and protein-tyrosine phosphatase 1 (Ptpmt1)
8. CDP-DG(18:1(11Z)/22:6(4Z,7Z,10Z,13Z,16Z,19Z)) + PG(16:1(9Z)/22:6(4Z,7Z,10Z,13Z,16Z,19Z)) => Cytidine monophosphate + CL(16:1(9Z)/22:6(4Z,7Z,10Z,13Z,16Z,19Z)/18:1(11Z)/22:6(4Z,7Z,10Z,13Z,16Z,19Z)); enzyme: Cardiolipin synthase (CMP-forming) (Crls1)

## Linked pathways
Glycolysis via Dihydroxyacetone phosphate